One subsystem of A. niger genome-scale model (spabinger/memosys), a genome-scale metabolic model of Saccharomyces cerevisiae: 8 reactions.

1. Acetolactate synthase, EC 2.2.1.6
   2 Pyruvate → 2-Acetolactate + Carbon dioxide  (mitochondrion)

2. Ketol-acid reductoisomerase, EC 1.1.1.86
   2-Acetolactate + NADPH → (R)-2,3-dihydroxy-3-methylbutanoate + NADP+  (mitochondrion)

3. Dihydroxy acid dehydratase, EC 4.2.1.9
   (R)-2,3-dihydroxy-3-methylbutanoate → Water + (R)-2-Oxoisovalerate  (mitochondrion)

4. Branched chain amino acid aminotransferase, EC 2.6.1.42
   L-Glutamate + (R)-2-Oxoisovalerate ⇌ 2-Oxoglutarate + L-Valine  (mitochondrion)

5. Branched chain amino acid aminotransferase, EC 2.6.1.42
   L-Glutamate + 3-Carboxy-4-methyl-2-oxopentanoate ⇌ 2-Oxoglutarate + L-Leucine  (mitochondrion)

6. Alpha-isopropylmalate synthase (2-isopropylmalate synthase), EC 2.3.3.13
   Acetyl coenzyme A + Water + (R)-2-Oxoisovalerate → Coenzyme A + 2-Isopropylmalate  (mitochondrion)

7. Beta-IPM (isopropylmalate) dehydrogenase (leu2A and leu2B), EC 1.1.1.85
   2-Isopropylmalate + NAD+ → NADH + 3-Carboxy-4-methyl-2-oxopentanoate  (mitochondrion)

8. Branched chain amino acid aminotransferase, EC 2.6.1.42
   L-Glutamate + 3-Carboxy-4-methyl-2-oxopentanoate ⇌ 2-Oxoglutarate + L-Leucine  (cytoplasm)

Subsystem: Valine and leucine biosynthesis